Biosynthesis of unsaturated fatty acids in Sulfolobus islandicus (strain M.16.4 / Kamchatka #3)
Subsystem of Path2Models BMID000000141507, a genome-scale metabolic model of Sulfolobus islandicus (strain M.16.4 / Kamchatka #3). It holds 4 reactions and 6 genes.
The model assigns no subsystems; reactions are grouped by the KEGG pathway of their KEGG reaction, so a group may be only a fragment of its pathway. Arrows are two-way because the pipeline did not curate directions.

1. R07763 (MNXR192_i), EC 1.1.1.100
   H(+) + 3-Oxostearoyl-[acp] + NADPH <-> 3-Hydroxyoctadecanoyl-[acp] + NADP(+)  (intracellular)
   Genes: M164_RS00425 [M164_0086] or M164_RS00495 [M164_0100] or M164_RS01525 [M164_0308] or M164_RS06075 [M164_1233] or fabG [M164_2250]

2. R07759 (MNXR60504_i), EC 1.1.1.-, 1.1.1.211, 1.1.1.330
   H(+) + 3-oxooctadecanoyl-CoA(4-) + NADPH <-> 3-hydroxyoctadecanoyl-CoA(4-) + NADP(+)  (intracellular)
   Genes: M164_RS00425 [M164_0086] or M164_RS00495 [M164_0100] or M164_RS01525 [M164_0308] or M164_RS06075 [M164_1233] or fabG [M164_2250]

3. R07760 (MNXR55317_i), EC 4.2.1.-, 4.2.1.134, 4.2.1.17, 4.2.1.74
   H2O + trans-2-octadecenoyl-CoA(4-) <-> 3-hydroxyoctadecanoyl-CoA(4-)  (intracellular)

4. Palmitoyl-CoA hydrolase (MNXR1988_i), EC 3.1.2.2, 3.1.2.22
   H2O + palmitoyl-CoA <-> H(+) + palmitate + CoA  (intracellular)
   Genes: M164_RS11515 [M164_2299]